Lysine metabolism in Homo sapiens
Subsystem of 786_O_Zielinski_2017_core (PhysiCelldFBA/dfba_sbml_models), a genome-scale metabolic model of Homo sapiens. It holds 6 reactions and 7 genes.
The model file names no subsystems; reactions are grouped by the subsystem or pathway that their identifiers have in BiGG, VMH, KEGG or MetaCyc, so a group may be only a fragment of its pathway.

- L-2-Aminoadipate [cytosol] + 2-Oxoglutarate [mitochondrion] <=> 2-Oxoglutarate [cytosol] + L-2-Aminoadipate [mitochondrion]. L-2-aminoadipate shuttle (cytosol/mitochondria), encoded by SLC25A21.
- L-2-Aminoadipate + 2-Oxoglutarate => 2-Oxoadipate + L-Glutamate in the cytosol. 2-aminoadipate transaminase, irreversible, encoded by AADAT or AADAT.
- 2-Oxoadipate + CoA + NAD+ => CO2 + Glutaryl-CoA + NADH in the mitochondrion. 2-Oxoadipate:lipoamde 2-oxidoreductase(decarboxylating and acceptor-succinylating) (mitochondria) (EC 1.2.1.52, 1.2.4.2, 1.8.1.4), encoded by (DLD and PDHX and DLST and OGDH) or (DLD and PDHX and DLST and OGDH).
- 2-Oxoglutarate + H+ + L-Lysine + NADH => H2O + NAD+ + L-Saccharopine in the mitochondrion. saccharopine dehydrogenase (NADP, L-lysine forming), mitochondrial (EC 1.5.1.8), encoded by AASS.
- H2O + NAD+ + L-Saccharopine => L-2-Aminoadipate 6-semialdehyde + L-Glutamate + H+ + NADH in the mitochondrion. saccharopine dehydrogenase (NAD, L-glutamate forming), mitochondrial (EC 1.5.1.10, 1.5.1.9), encoded by AASS.
- L-2-Aminoadipate 6-semialdehyde + H2O + NAD+ => L-2-Aminoadipate + 2 H+ + NADH in the mitochondrion. L-aminoadipate-semialdehyde dehydrogenase (NADH), mitochondrial (EC 1.2.1.31), no gene assigned.